One subsystem of 699034.5.PATRIC.KEGGprot.bhi (csbl/cdifficile_diet_interactions), a genome-scale metabolic model of an organism or community that the file does not name: 3 reactions and 6 genes.
The model file names no subsystems; reactions are grouped by the subsystem or pathway that their identifiers have in BiGG, VMH, KEGG or MetaCyc, so a group may be only a fragment of its pathway.
Gene identifiers with a prefix, such as nth:Nther_1881, appear to be sequence matches in KEGG and can belong to other species.

- Hexanoyl-CoA + O2 -> (2E)-Hexenoyl-CoA + H2O2 in the cytosol. Acyl-Coa Oxidase (EC 1.3.3.6), encoded by nth:Nther_1881 or cdc:CD196_0931 or ctc:CTC_01387 or psyt:DSAG12_01122 or fnu:FN1424 or acac:EYQ97_00785.
- Myristoyl-CoA + O2 -> (2E)-Tetradecenoyl-CoA + H2O2 in the cytosol. Acyl-Coa Oxidase (EC 1.3.3.6), encoded by psyt:DSAG12_01122.
- O2 + Palmitoyl-CoA -> (2E)-Hexadecenoyl-CoA + H2O2 in the cytosol. Acyl-Coa Oxidase (EC 1.3.3.6), encoded by psyt:DSAG12_01122.

Subsystem: fatty acid beta-oxidation II (peroxisome)